Cardiolipin Biosynthesis CL(10:0/i-14:0/a-17:0/i-19:0) (SMP0181224, PW182916)

Organism: Homo sapiens
Category: Metabolite Pathway / Metabolic

Description:
Cardiolipin (CL) is an important component of the inner mitochondrial membrane where it constitutes about 20% of the total lipid composition. It is essential for the optimal function of numerous enzymes that are involved in mitochondrial energy metabolism (Wikipedia). Cardiolipin biosynthesis occurs mainly in the mitochondria, but there also exists an alternative synthesis route for CDP-diacylglycerol that takes place in the endoplasmic reticulum. This second route may supplement this pathway. All membrane-localized enzymes are coloured dark green in the image. First, dihydroxyacetone phosphate (or glycerone phosphate) from glycolysis is used by the cytosolic enzyme glycerol-3-phosphate dehydrogenase [NAD(+)] to synthesize sn-glycerol 3-phosphate. Second, the mitochondrial outer membrane enzyme glycerol-3-phosphate acyltransferase esterifies an acyl-group to the sn-1 position of sn-glycerol 3-phosphate to form 1-acyl-sn-glycerol 3-phosphate (lysophosphatidic acid or LPA). Third, the enzyme 1-acyl-sn-glycerol-3-phosphate acyltransferase converts LPA into phosphatidic acid (PA or 1,2-diacyl-sn-glycerol 3-phosphate) by esterifying an acyl-group to the sn-2 position of the glycerol backbone. PA is then transferred to the inner mitochondrial membrane to continue cardiolipin synthesis. Fourth, magnesium-dependent phosphatidate cytidylyltransferase catalyzes the conversion of PA into CDP-diacylglycerol. Fifth, CDP-diacylglycerol--glycerol-3-phosphate 3-phosphatidyltransferase synthesizes phosphatidylglycerophosphate (PGP). Sixth, phosphatidylglycerophosphatase and protein-tyrosine phosphatase dephosphorylates PGP to form phosphatidylglycerol (PG). Last, cardiolipin synthase catalyzes the synthesis of cardiolipin by transferring a phosphatidyl group from a second CDP-diacylglycerol to PG. It requires a divalent metal cation cofactor.

Reactions among these elements:
1. Dihydroxyacetone phosphate + NADH => Glycerol 3-phosphate + NAD; enzyme: Glycerol-3-phosphate dehydrogenase [NAD(+)], cytoplasmic (GPD1)
2. Decanoyl-CoA + Glycerol 3-phosphate => Coenzyme A + LysoPA(10:0/0:0); enzyme: Glycerol-3-phosphate acyltransferase (GPAM), glycerol-3-phosphate acyltransferase
3. LysoPA(10:0/0:0) + Isotetradecanoyl-CoA => Coenzyme A + PA(10:0/i-14:0); enzyme: 1-Acyl-sn-glycerol-3-phosphate acyltransferase epsilon

Proteins:
Glycerol-3-phosphate dehydrogenase [NAD(+)], cytoplasmic (GPD1, P21695); 1-Acyl-sn-glycerol-3-phosphate acyltransferase epsilon (AGPAT5, Q9NUQ2); Phosphatidate cytidylyltransferase 2 (CDS2, O95674); CDP-diacylglycerol--glycerol-3-phosphate 3-phosphatidyltransferase, mitochondrial (PGS1, Q32NB8); Phosphatidylglycerophosphatase and protein-tyrosine phosphatase 1 (PTPMT1, Q8WUK0); Cardiolipin synthase (CRLS1, Q9UJA2); Glycerol-3-phosphate acyltransferase

Genes in the diagram:
GPAM

Metabolites:
CDP-DG(a-17:0/i-19:0); Coenzyme A; Cytidine monophosphate; Cytidine triphosphate; Decanoyl-CoA; Dihydroxyacetone phosphate; Glycerol 3-phosphate; Hydrogen Ion; Isotetradecanoyl-CoA; LysoPA(10:0/0:0); NAD; NADH; PA(10:0/i-14:0); PG(16:0/16:0); Phosphate; Pyrophosphate; Water

References:
PMID 16678169, PMID 21173190, PMID 22409430, PMID 16460752, PMID 24549054, PMID 7772607, PMID 14702039, PMID 17974005